Amino acids and related molecules in an organism or community that the file does not name
Subsystem of NT5011 (franciscozorrilla/melanie_screen_GEMs), a genome-scale metabolic model of an organism or community that the file does not name. It holds 10 reactions and 5 genes.
The model file names no subsystems; reactions are grouped by the subsystem or pathway that their identifiers have in BiGG, VMH, KEGG or MetaCyc, so a group may be only a fragment of its pathway.

- (R)-2,3-Dihydroxy-3-methylpentanoate => H2O + R 2 Oxo 3 methylpentanoate in the cytosol. Dihydroxy acid dehydratase  2 3 dihydroxy 3 methylpentanoate, encoded by NZ_LR027880_1_2872.
- H2O + L-Isoleucine + Nicotinamide adenine dinucleotide <=> H+ + Nicotinamide adenine dinucleotide - reduced + Ammonium + R 2 Oxo 3 methylpentanoate in the cytosol. Isoleucine dehydrogenase (EC 1.4.1.20, 1.4.1.9), no gene assigned.
- L-Glutamine + 5-[(5-phospho-1-deoxyribulos-1-ylamino)methylideneamino]-1-(5-phosphoribosyl)imidazole-4-carboxamide => 5-Amino-1-(5-Phospho-D-ribosyl)imidazole-4-carboxamide + D-erythro-1-(Imidazol-4-yl)glycerol 3-phosphate + L-Glutamate + 2 H+ in the cytosol. Imidazole glycerol 3 phosphate synthase (EC 2.4.2.-, 4.1.3.-, 4.3.2.), encoded by NZ_LR027880_1_3646.
- L-Glutamate + 3-(Imidazol-4-yl)-2-oxopropyl phosphate => 2-Oxoglutarate + H+ + L-Histidinol phosphate in the cytosol. Histidinol phosphate transaminase (EC 2.6.1.9), encoded by NZ_LR027880_1_3076.
- Reduced thioredoxin + L methionine R oxide => H2O + L-Methionine + Oxidized thioredoxin in the cytosol. L methionine R oxide reductase  trdrd, no gene assigned.
- Reduced thioredoxin + L Methionine S oxide => H2O + L-Methionine + Oxidized thioredoxin in the cytosol. L methionine S oxide reductase  trdrd (EC 1.8.4.13, 1.8.4.14), no gene assigned.
- H+ + H2O + 1-(5-Phosphoribosyl)-AMP => 1-(5-Phosphoribosyl)-5-[(5-phosphoribosylamino)methylideneamino]imidazole-4-carboxamide in the cytosol. Phosphoribosyl AMP cyclohydrolase (EC 3.5.4.19), encoded by NZ_LR027880_1_1857.
- L-Cysteate => CO2 + Taurine in the cytosol. Sulfinoalanine decarboxylase (EC 4.1.1.15, 4.1.1.29), no gene assigned.
- O-Succinyl-L-homoserine + Methanethiol => H+ + L-Methionine + Succinate in the cytosol. O succinylhomoserine lyase  methanethiol (EC 4.2.99.9), no gene assigned.
- L-Cysteine + H2O => H+ + Hydrogen sulfide + Ammonium + Pyruvate in the cytosol. Tryptophanase  L cysteine (EC 4.4.1.1, 4.4.1.28, 4.4.1.8), encoded by NZ_LR027880_1_2646.